Transport in Escherichia coli (genome 562.45845)
Subsystem of BiGGr 562_45845, a genome-scale metabolic model of Escherichia coli (genome 562.45845). It holds 132 reactions and 107 genes.
The model file names no subsystems; reactions are grouped by the subsystem or pathway that their identifiers have in BiGG, VMH, KEGG or MetaCyc, so a group may be only a fragment of its pathway.

reaction | equation | compartment | EC | gene rule | PMID
N-acetylmuramate transport via diffusion (extracellular to periplasm) | N-Acetylmuramate [extracellular space] => N-Acetylmuramate [periplasm] | several | - | FPIMDBNL_03807 or FPIMDBNL_01834 or FPIMDBNL_02536 or FPIMDBNL_01638 | -
N-acetylmuramate transport via PEP:Pyr PTS (periplasm) | N-Acetylmuramate [periplasm] + phosphonatoenolpyruvate [cytosol] => N-acetyl-beta-muramate 6-phosphate [cytosol] + pyruvate [cytosol] | several | - | FPIMDBNL_01379 and FPIMDBNL_01380 and FPIMDBNL_01381 and FPIMDBNL_01368 | -
Nitrate reductase (Ubiquinol-8) | nitrate [periplasm] + ubiquinol-8 [cytosol] => H2O [periplasm] + nitrite [periplasm] + ubiquinone-8 [cytosol] | several | - | FPIMDBNL_01649 and FPIMDBNL_01652 and FPIMDBNL_01650 and FPIMDBNL_01648 and FPIMDBNL_01651 | -
Nitrite Reductase (Menaquinole-8, periplasm) | 2 hydron [periplasm] + 3 menaquinol-8 [cytosol] + nitrite [periplasm] => 2 H2O [periplasm] + 3 menaquinone-8 [cytosol] + ammonium [periplasm] | several | - | FPIMDBNL_04519 and FPIMDBNL_04518 and FPIMDBNL_04517 and FPIMDBNL_04516 | -
DsbA protein reoxidation reaction (anaerobic) | Periplasmic protein disulfide isomerase I (reduced) [periplasm] + menaquinone-8 [cytosol] => Periplasmic protein disulfide isomerase I (oxidized) [periplasm] + menaquinol-8 [cytosol] | several | - | FPIMDBNL_02123 and FPIMDBNL_04754 | -
Nitrate reductase (Menaquinol-8) (periplasm) | 2 hydron [cytosol] + menaquinol-8 [cytosol] + nitrate [cytosol] => H2O [cytosol] + 2 hydron [periplasm] + menaquinone-8 [cytosol] + nitrite [cytosol] | several | - | (FPIMDBNL_02463 and FPIMDBNL_02462 and FPIMDBNL_02464 and FPIMDBNL_02465) or (FPIMDBNL_02173 and FPIMDBNL_02176 and FPIMDBNL_02175 and FPIMDBNL_02174) | -
thymidine transport in via proton symport (periplasm) | hydron [periplasm] + thymidine [periplasm] <=> hydron [cytosol] + thymidine [cytosol] | several | - | FPIMDBNL_01391 | -
adenosine transport in via proton symport (periplasm) | adenosine [periplasm] + hydron [periplasm] <=> adenosine [cytosol] + hydron [cytosol] | several | - | FPIMDBNL_01391 | -
cytidine transport in via proton symport (periplasm) | cytidine [periplasm] + hydron [periplasm] <=> cytidine [cytosol] + hydron [cytosol] | several | - | FPIMDBNL_01391 | -
Nitrate reductase (Ubiquinol-8) (periplasm) | 2 hydron [cytosol] + nitrate [cytosol] + ubiquinol-8 [cytosol] => H2O [cytosol] + 2 hydron [periplasm] + nitrite [cytosol] + ubiquinone-8 [cytosol] | several | - | (FPIMDBNL_02463 and FPIMDBNL_02462 and FPIMDBNL_02464 and FPIMDBNL_02465) or (FPIMDBNL_02173 and FPIMDBNL_02176 and FPIMDBNL_02175 and FPIMDBNL_02174) | -
Coprogen transport via ton system (extracellular) | Coprogen [extracellular space] + hydron [periplasm] => Coprogen [periplasm] + hydron [cytosol] | several | - | FPIMDBNL_01998 and FPIMDBNL_02199 and FPIMDBNL_00709 and FPIMDBNL_00708 | -
Coprogen transport via ABC system (periplasm) | ATP(4-) [cytosol] + Coprogen [periplasm] + H2O [cytosol] => ADP(3-) [cytosol] + Coprogen [cytosol] + hydron [cytosol] + phosphate [cytosol] | several | - | FPIMDBNL_03917 and FPIMDBNL_03915 and FPIMDBNL_03916 | -
Ferric-dicitrate transport via ton system (extracellular) | Fe(III)dicitrate [extracellular space] + hydron [periplasm] => Fe(III)dicitrate [periplasm] + hydron [cytosol] | several | - | FPIMDBNL_02199 and FPIMDBNL_00709 and FPIMDBNL_00708 and FPIMDBNL_04214 | -
Iron transport from ferric-dicitrate via ABC system (periplasm) | ATP(4-) [cytosol] + Fe(III)dicitrate [periplasm] + H2O [cytosol] => ADP(3-) [cytosol] + 2 citrate(3-) [cytosol] + iron(3+) [cytosol] + hydron [cytosol] + phosphate [cytosol] | several | - | FPIMDBNL_04218 and FPIMDBNL_04217 and FPIMDBNL_04216 and FPIMDBNL_04215 | -
Fe-enterobactin transport via ton system (extracellular) | Fe-enterobactin [extracellular space] + hydron [periplasm] => Fe-enterobactin [periplasm] + hydron [cytosol] | several | - | FPIMDBNL_03502 and FPIMDBNL_02199 and FPIMDBNL_00709 and FPIMDBNL_00708 | -
Fe-enterobactin transport via ABC system (periplasm) | ATP(4-) [cytosol] + Fe-enterobactin [periplasm] + H2O [cytosol] => ADP(3-) [cytosol] + Fe-enterobactin [cytosol] + hydron [cytosol] + phosphate [cytosol] | several | - | FPIMDBNL_03496 and FPIMDBNL_03493 and FPIMDBNL_03495 and FPIMDBNL_03497 | -
Ferroxamine (minus Fe3) secretion (to extracellular) | Ferroxamine minus Fe(3) [periplasm] + hydron [periplasm] => Ferroxamine minus Fe(3) [extracellular space] + hydron [cytosol] | several | - | - | -
Fe(III)hydroxamate unloaded secretion (extracellular) | Fe(III)hydoxamate, unloaded [periplasm] + hydron [periplasm] => Fe(III)hydoxamate, unloaded [extracellular space] + hydron [cytosol] | several | - | - | -
Ferroxamine (minus Fe3) secretion (to periplasm) | Ferroxamine minus Fe(3) [cytosol] + hydron [periplasm] => Ferroxamine minus Fe(3) [periplasm] + hydron [cytosol] | several | - | - | -
Ferrichrome (minus Fe) secretion (to periplasm) | Ferrichrome minus Fe(III) [cytosol] + hydron [periplasm] => Ferrichrome minus Fe(III) [periplasm] + hydron [cytosol] | several | - | - | -
Ferrichrome (minus Fe) secretion (to extracellular) | Ferrichrome minus Fe(III) [periplasm] + hydron [periplasm] => Ferrichrome minus Fe(III) [extracellular space] + hydron [cytosol] | several | - | - | -
Nitrite Reductase (Ubiquinole-8, periplasm) | 2 hydron [periplasm] + nitrite [periplasm] + 3 ubiquinol-8 [cytosol] => 2 H2O [periplasm] + ammonium [periplasm] + 3 ubiquinone-8 [cytosol] | several | - | FPIMDBNL_04519 and FPIMDBNL_04518 and FPIMDBNL_04517 and FPIMDBNL_04516 | -
GlcNAc-anhMurNAc tripeptide transport in via proton symport (periplasm) | N-Acetyl-D-glucosamine(anhydrous)N-Acetylmuramyl-tripeptide [periplasm] + hydron [periplasm] => N-Acetyl-D-glucosamine(anhydrous)N-Acetylmuramyl-tripeptide [cytosol] + hydron [cytosol] | several | - | FPIMDBNL_03640 | -
GlcNAc-anhMurNAc tetrapeptide transport in via proton symport (periplasm) | N-Acetyl-D-glucosamine(anhydrous)N-Acetylmuramyl-tetrapeptide [periplasm] + hydron [periplasm] => N-Acetyl-D-glucosamine(anhydrous)N-Acetylmuramyl-tetrapeptide [cytosol] + hydron [cytosol] | several | - | FPIMDBNL_03640 | -
GlcNAc-anhMurNAc transport in via proton symport (periplasm) | N-Acetyl-D-glucosamine(anhydrous)N-Acetylmuramic acid [periplasm] + hydron [periplasm] => N-Acetyl-D-glucosamine(anhydrous)N-Acetylmuramic acid [cytosol] + hydron [cytosol] | several | - | FPIMDBNL_03640 | -
Coprogen unloaded secretion | Coprogen unloaded (no Fe(III)) [cytosol] + hydron [periplasm] => Coprogen unloaded (no Fe(III)) [periplasm] + hydron [cytosol] | several | - | - | -
Coprogen unloaded secretion (extracellular) | Coprogen unloaded (no Fe(III)) [periplasm] + hydron [periplasm] => Coprogen unloaded (no Fe(III)) [extracellular space] + hydron [cytosol] | several | - | - | -
Ferrichrome transport via ton system (extracellular) | Ferrichrome [extracellular space] + hydron [periplasm] => Ferrichrome [periplasm] + hydron [cytosol] | several | - | FPIMDBNL_02199 and FPIMDBNL_00709 and FPIMDBNL_00708 and FPIMDBNL_03918 | -
Ferrichrome transport via ABC system (periplasm) | ATP(4-) [cytosol] + Ferrichrome [periplasm] + H2O [cytosol] => ADP(3-) [cytosol] + Ferrichrome [cytosol] + hydron [cytosol] + phosphate [cytosol] | several | - | FPIMDBNL_03915 and FPIMDBNL_03916 and FPIMDBNL_03917 | -
Aerobactin transport via ton system (extracellular) | Aerobactin [extracellular space] + hydron [periplasm] => Aerobactin [periplasm] + hydron [cytosol] | several | - | - | -
Aerobactin transport via ABC system (periplasm) | Aerobactin [periplasm] + ATP(4-) [cytosol] + H2O [cytosol] => ADP(3-) [cytosol] + Aerobactin [cytosol] + hydron [cytosol] + phosphate [cytosol] | several | - | FPIMDBNL_03917 and FPIMDBNL_03915 and FPIMDBNL_03916 | -
Fe(III)hydroxamine transport via ton system (extracellular) | Fe(III)hydroxamate [extracellular space] + hydron [periplasm] => Fe(III)hydroxamate [periplasm] + hydron [cytosol] | several | - | FPIMDBNL_02199 and FPIMDBNL_00709 and FPIMDBNL_00708 and FPIMDBNL_03918 | -
Ferric-dicitrate transport via ABC system (periplasm) | ATP(4-) [cytosol] + Fe(III)hydroxamate [periplasm] + H2O [cytosol] => ADP(3-) [cytosol] + Fe(III)hydroxamate [cytosol] + hydron [cytosol] + phosphate [cytosol] | several | - | FPIMDBNL_03917 and FPIMDBNL_03916 and FPIMDBNL_03915 | -
Fe(III)hydroxamate unloaded secretion | Fe(III)hydoxamate, unloaded [cytosol] + hydron [periplasm] => Fe(III)hydoxamate, unloaded [periplasm] + hydron [cytosol] | several | - | - | -
Ferric 2,3-dihydroxybenzoylserine transport via ton system (extracellular) | Ferric 2,3-dihydroxybenzoylserine [extracellular space] + hydron [periplasm] => Ferric 2,3-dihydroxybenzoylserine [periplasm] + hydron [cytosol] | several | - | (FPIMDBNL_02199 and FPIMDBNL_00709 and FPIMDBNL_00708 and FPIMDBNL_03280) or (FPIMDBNL_02199 and FPIMDBNL_00709 and FPIMDBNL_00708 and FPIMDBNL_01698) | -
Ferroxamine transport via ton system (extracellular) | Generic ferrioxamine-Fe-III [extracellular space] + hydron [periplasm] => Generic ferrioxamine-Fe-III [periplasm] + hydron [cytosol] | several | - | FPIMDBNL_03918 and FPIMDBNL_02199 and FPIMDBNL_00709 and FPIMDBNL_00708 | -
Ferroxamine transport via ABC system (periplasm) | ATP(4-) [cytosol] + Generic ferrioxamine-Fe-III [periplasm] + H2O [cytosol] => ADP(3-) [cytosol] + Generic ferrioxamine-Fe-III [cytosol] + hydron [cytosol] + phosphate [cytosol] | several | - | FPIMDBNL_03916 and FPIMDBNL_03915 and FPIMDBNL_03917 | -
2,3-diaminopropionate transport in via proton symport | 2,3-diaminopropionate [periplasm] + hydron [periplasm] => 2,3-diaminopropionate [cytosol] + hydron [cytosol] | several | - | - | -
Fusidic acid transport via TolC system | Fusidic acid [periplasm] + hydron [periplasm] => Fusidic acid [extracellular space] + hydron [cytosol] | several | - | (FPIMDBNL_03615 and FPIMDBNL_00682 and FPIMDBNL_03616) or (FPIMDBNL_03615 and FPIMDBNL_00682 and FPIMDBNL_01335) | -
Fusidic acid transport via diffusion (extracellular to periplasm) | Fusidic acid [extracellular space] <=> Fusidic acid [periplasm] | several | - | FPIMDBNL_01638 or FPIMDBNL_01834 or FPIMDBNL_02536 or FPIMDBNL_03807 | -
Indole transport via proton symport, irreversible (periplasm) | hydron [periplasm] + 3H-indole [periplasm] => hydron [cytosol] + 3H-indole [cytosol] | several | - | FPIMDBNL_00564 | -
1-O-methyl-Beta-D-glucuronate transport via proton symport (periplasm) | hydron [periplasm] + 1-O-methyl-Beta-D-glucuronate [periplasm] => hydron [cytosol] + 1-O-methyl-Beta-D-glucuronate [cytosol] | several | - | FPIMDBNL_02642 | -
Nitrate reductase (Menaquinol-8) (periplasm) | menaquinol-8 [cytosol] + nitrate [periplasm] => H2O [periplasm] + menaquinone-8 [cytosol] + nitrite [periplasm] | several | - | FPIMDBNL_01648 and FPIMDBNL_01651 and FPIMDBNL_01652 | -
L-ascorbate transport via PEP:Pyr PTS (periplasm) | L-ascorbic acid [periplasm] + phosphonatoenolpyruvate [cytosol] => L-ascorbate-6-phosphate [cytosol] + pyruvate [cytosol] | several | - | FPIMDBNL_04314 and FPIMDBNL_04316 and FPIMDBNL_01381 and FPIMDBNL_01380 and FPIMDBNL_04315 | -
Maltotriose transport via diffusion (extracellular to periplasm) irreversible | Maltotriose [extracellular space] => Maltotriose [periplasm] | several | - | FPIMDBNL_04553 | -
Maltotriose transport via ABC system (periplasm) | ATP(4-) [cytosol] + H2O [cytosol] + Maltotriose [periplasm] => ADP(3-) [cytosol] + hydron [cytosol] + Maltotriose [cytosol] + phosphate [cytosol] | several | - | FPIMDBNL_04555 and FPIMDBNL_04554 and FPIMDBNL_04556 and FPIMDBNL_04557 | -
MaltotetraoseMaltotriose transport via diffusion (extracellular to periplasm) irreversible | Maltotetraose [extracellular space] => Maltotetraose [periplasm] | several | - | FPIMDBNL_04553 | -
Maltotetraose transport via ABC system (periplasm) | ATP(4-) [cytosol] + H2O [cytosol] + Maltotetraose [periplasm] => ADP(3-) [cytosol] + hydron [cytosol] + Maltotetraose [cytosol] + phosphate [cytosol] | several | - | FPIMDBNL_04556 and FPIMDBNL_04557 and FPIMDBNL_04555 and FPIMDBNL_04554 | -
MaltopentaoseMaltotriose transport via diffusion (extracellular to periplasm) irreversible | Maltopentaose [extracellular space] => Maltopentaose [periplasm] | several | - | FPIMDBNL_04553 | -
Maltopentaose transport via ABC system (periplasm) | ATP(4-) [cytosol] + H2O [cytosol] + Maltopentaose [periplasm] => ADP(3-) [cytosol] + hydron [cytosol] + Maltopentaose [cytosol] + phosphate [cytosol] | several | - | FPIMDBNL_04554 and FPIMDBNL_04557 and FPIMDBNL_04556 and FPIMDBNL_04555 | -
Thiosulfate transport via diffusion (extracellular to periplasm) | Thiosulfate [extracellular space] <=> Thiosulfate [periplasm] | several | - | FPIMDBNL_03807 or FPIMDBNL_01834 or FPIMDBNL_02536 or FPIMDBNL_01638 | -
Thiosulfate transport via ABC system (periplasm) | ATP(4-) [cytosol] + H2O [cytosol] + Thiosulfate [periplasm] => ADP(3-) [cytosol] + hydron [cytosol] + phosphate [cytosol] + Thiosulfate [cytosol] | several | - | (FPIMDBNL_01374 and FPIMDBNL_01375 and FPIMDBNL_01373 and FPIMDBNL_04686) or (FPIMDBNL_01375 and FPIMDBNL_01372 and FPIMDBNL_01373 and FPIMDBNL_01374) | -
Lipid (cold) A transport via ABC system (periplasm) | ATP(4-) [cytosol] + H2O [cytosol] + Cold adapted KDO(2)-lipid (A) [cytosol] => ADP(3-) [cytosol] + hydron [cytosol] + Cold adapted KDO(2)-lipid (A) [periplasm] + phosphate [cytosol] | several | - | FPIMDBNL_01818 | -
Cold lipid A transport via ABC system (periplasm to extracellular) | ATP(4-) [cytosol] + H2O [cytosol] + Cold adapted KDO(2)-lipid (A) [periplasm] => ADP(3-) [cytosol] + hydron [cytosol] + Cold adapted KDO(2)-lipid (A) [extracellular space] + phosphate [cytosol] | several | - | FPIMDBNL_04249 and FPIMDBNL_04250 and FPIMDBNL_00526 and FPIMDBNL_00524 and FPIMDBNL_00525 and FPIMDBNL_04009 and FPIMDBNL_03446 | -
D-methionine transport via diffusion (extracellular to periplasm) | D-Methionine [extracellular space] <=> D-Methionine [periplasm] | several | - | FPIMDBNL_03807 or FPIMDBNL_01834 or FPIMDBNL_02536 or FPIMDBNL_01638 | -
D-methionine transport via ABC system (periplasm) | ATP(4-) [cytosol] + H2O [cytosol] + D-Methionine [periplasm] => ADP(3-) [cytosol] + hydron [cytosol] + D-Methionine [cytosol] + phosphate [cytosol] | several | - | FPIMDBNL_03871 and FPIMDBNL_03870 and FPIMDBNL_03872 | -
1,4-alpha-D-glucan transport via diffusion (extracellular to periplasm) irreversible | 1,4-alpha-D-glucan [extracellular space] => 1,4-alpha-D-glucan [periplasm] | several | - | FPIMDBNL_04553 | -
1,4-alpha-D-glucan transport via ABC system (periplasm) | 1,4-alpha-D-glucan [periplasm] + ATP(4-) [cytosol] + H2O [cytosol] => 1,4-alpha-D-glucan [cytosol] + ADP(3-) [cytosol] + hydron [cytosol] + phosphate [cytosol] | several | - | FPIMDBNL_04557 and FPIMDBNL_04555 and FPIMDBNL_04554 and FPIMDBNL_04556 | -
LalaDgluMdapDala (pentapeptide) transport via diffusion (extracellular to periplasm) | L-alanine-D-glutamate-meso-2,6-diaminoheptanedioate-D-alanine [extracellular space] <=> L-alanine-D-glutamate-meso-2,6-diaminoheptanedioate-D-alanine [periplasm] | several | - | FPIMDBNL_03807 or FPIMDBNL_01834 or FPIMDBNL_02536 or FPIMDBNL_01638 | -
Tetrapeptide (LalaDgluMdapDala) transport via ABC system (periplasm) | L-alanine-D-glutamate-meso-2,6-diaminoheptanedioate-D-alanine [periplasm] + ATP(4-) [cytosol] + H2O [cytosol] => L-alanine-D-glutamate-meso-2,6-diaminoheptanedioate-D-alanine [cytosol] + ADP(3-) [cytosol] + hydron [cytosol] + phosphate [cytosol] | several | - | (FPIMDBNL_02190 and FPIMDBNL_02194 and FPIMDBNL_02191 and FPIMDBNL_02192 and FPIMDBNL_02193) or (FPIMDBNL_01675 and FPIMDBNL_01672 and FPIMDBNL_01674 and FPIMDBNL_01673) | -
LalaDgluMdap (tripeptide) transport via diffusion (extracellular to periplasm) | L-alanine-D-glutamate-meso-2,6-diaminoheptanedioate [extracellular space] <=> L-alanine-D-glutamate-meso-2,6-diaminoheptanedioate [periplasm] | several | - | FPIMDBNL_03807 or FPIMDBNL_01834 or FPIMDBNL_02536 or FPIMDBNL_01638 | -
Tripeptide (LalaDgluMdap) transport via ABC system (periplasm) | L-alanine-D-glutamate-meso-2,6-diaminoheptanedioate [periplasm] + ATP(4-) [cytosol] + H2O [cytosol] => L-alanine-D-glutamate-meso-2,6-diaminoheptanedioate [cytosol] + ADP(3-) [cytosol] + hydron [cytosol] + phosphate [cytosol] | several | - | (FPIMDBNL_02192 and FPIMDBNL_02194 and FPIMDBNL_02191 and FPIMDBNL_02288 and FPIMDBNL_02193) or (FPIMDBNL_01675 and FPIMDBNL_01672 and FPIMDBNL_01674 and FPIMDBNL_01673) or (FPIMDBNL_02192 and FPIMDBNL_02194 and FPIMDBNL_02193 and FPIMDBNL_02191 and FPIMDBNL_02190) | -
GlcNAc-anhMurNAc transport via diffusion (extracellular to periplasm) | N-Acetyl-D-glucosamine(anhydrous)N-Acetylmuramic acid [extracellular space] <=> N-Acetyl-D-glucosamine(anhydrous)N-Acetylmuramic acid [periplasm] | several | - | FPIMDBNL_03807 or FPIMDBNL_01834 or FPIMDBNL_02536 or FPIMDBNL_01638 | -
Transport (cytoplasm to periplasm) | Undecaprenyl phosphate-4-amino-4-deoxy-L-arabinose [cytosol] => Undecaprenyl phosphate-4-amino-4-deoxy-L-arabinose [periplasm] | several | - | FPIMDBNL_01593 and FPIMDBNL_01594 | -
2-Acyl-sn-glycero-3-phosphoethanolamine (n-C12:0) transporter via facilitated diffusion (periplasm) | 2-Acyl-sn-glycero-3-phosphoethanolamine (n-C12:0) [periplasm] => 2-Acyl-sn-glycero-3-phosphoethanolamine (n-C12:0) [cytosol] | several | - | FPIMDBNL_00937 | -
2-Acyl-sn-glycero-3-phosphatidate (n-C12:0) transporter via facilitated diffusion (periplasm) | 2-dodecanoyl-sn-glycerol 3-phosphate [periplasm] => 2-dodecanoyl-sn-glycerol 3-phosphate [cytosol] | several | - | FPIMDBNL_00937 | -
2-Acyl-sn-glycero-3-phosphoglycerol (n-C18:0) transporter via facilitated diffusion (periplasm) | 2-Acyl-sn-glycero-3-phosphoglycerol (n-C18:0) [periplasm] => 2-Acyl-sn-glycero-3-phosphoglycerol (n-C18:0) [cytosol] | several | - | FPIMDBNL_00937 | -
2-Acyl-sn-glycero-3-phosphoglycerol (n-C14:1) transporter via facilitated diffusion (periplasm) | 2-Acyl-sn-glycero-3-phosphoglycerol (n-C14:1) [periplasm] => 2-Acyl-sn-glycero-3-phosphoglycerol (n-C14:1) [cytosol] | several | - | FPIMDBNL_00937 | -
2-Acyl-sn-glycero-3-phosphoglycerol (n-C16:1) transporter via facilitated diffusion (periplasm) | 2-Acyl-sn-glycero-3-phosphoglycerol (n-C16:1) [periplasm] => 2-Acyl-sn-glycero-3-phosphoglycerol (n-C16:1) [cytosol] | several | - | FPIMDBNL_00937 | -
2-Acyl-sn-glycero-3-phosphoglycerol (n-C18:1) transporter via facilitated diffusion (periplasm) | 2-Acyl-sn-glycero-3-phosphoglycerol (n-C18:1) [periplasm] => 2-Acyl-sn-glycero-3-phosphoglycerol (n-C18:1) [cytosol] | several | - | FPIMDBNL_00937 | -
Phosphatidylglycerol transport via ABC system (n-C16:1, periplasm) | ATP(4-) [cytosol] + H2O [cytosol] + Phosphatidylglycerol (dihexadec-9-enoyl, n-C16:1) [cytosol] => ADP(3-) [cytosol] + hydron [cytosol] + Phosphatidylglycerol (dihexadec-9-enoyl, n-C16:1) [periplasm] + phosphate [cytosol] | several | - | FPIMDBNL_01818 | -
Phosphatidylglycerophosphate transport via ABC system (n-C12:0, periplasm) | ATP(4-) [cytosol] + H2O [cytosol] + Phosphatidylglycerophosphate (didodecanoyl, n-C12:0) [cytosol] => ADP(3-) [cytosol] + hydron [cytosol] + Phosphatidylglycerophosphate (didodecanoyl, n-C12:0) [periplasm] + phosphate [cytosol] | several | - | FPIMDBNL_01818 | -
Phosphatidylglycerophosphate transport via ABC system (n-C16:1, periplasm) | ATP(4-) [cytosol] + H2O [cytosol] + Phosphatidylglycerophosphate (dihexadec-9-enoyl, n-C16:1) [cytosol] => ADP(3-) [cytosol] + hydron [cytosol] + Phosphatidylglycerophosphate (dihexadec-9-enoyl, n-C16:1) [periplasm] + phosphate [cytosol] | several | - | FPIMDBNL_01818 | -
Phosphatidylglycerophosphate transport via ABC system (n-C18:1, periplasm) | ATP(4-) [cytosol] + H2O [cytosol] + Phosphatidylglycerophosphate (dioctadec-11-enoyl, n-C18:1) [cytosol] => ADP(3-) [cytosol] + hydron [cytosol] + Phosphatidylglycerophosphate (dioctadec-11-enoyl, n-C18:1) [periplasm] + phosphate [cytosol] | several | - | FPIMDBNL_01818 | -
Phosphatidate transport via ABC system (n-C12:0, periplasm) | ATP(4-) [cytosol] + H2O [cytosol] + 1,2-didodecanoyl-sn-glycerol 3-phosphate [cytosol] => ADP(3-) [cytosol] + hydron [cytosol] + 1,2-didodecanoyl-sn-glycerol 3-phosphate [periplasm] + phosphate [cytosol] | several | - | FPIMDBNL_01818 | -
Phosphatidate transport via ABC system (n-C18:1, periplasm) | ATP(4-) [cytosol] + H2O [cytosol] + 1,2-dioctadec-11-enoyl-sn-glycerol 3-phosphate [cytosol] => ADP(3-) [cytosol] + hydron [cytosol] + 1,2-dioctadec-11-enoyl-sn-glycerol 3-phosphate [periplasm] + phosphate [cytosol] | several | - | FPIMDBNL_01818 | -
2-Acyl-sn-glycero-3-phosphoglycerol (n-C14:0) transporter via facilitated diffusion (periplasm) | 2-Acyl-sn-glycero-3-phosphoglycerol (n-C14:0) [periplasm] => 2-Acyl-sn-glycero-3-phosphoglycerol (n-C14:0) [cytosol] | several | - | FPIMDBNL_00937 | -
2-Acyl-sn-glycero-3-phosphoglycerol (n-C16:0) transporter via facilitated diffusion (periplasm) | 2-Acyl-sn-glycero-3-phosphoglycerol (n-C16:0) [periplasm] => 2-Acyl-sn-glycero-3-phosphoglycerol (n-C16:0) [cytosol] | several | - | FPIMDBNL_00937 | -
Phosphatidylglycerol transport via ABC system (n-C16:0, periplasm) | ATP(4-) [cytosol] + H2O [cytosol] + Phosphatidylglycerol (dihexadecanoyl, n-C16:0) [cytosol] => ADP(3-) [cytosol] + hydron [cytosol] + Phosphatidylglycerol (dihexadecanoyl, n-C16:0) [periplasm] + phosphate [cytosol] | several | - | FPIMDBNL_01818 | -
Phosphatidylglycerophosphate transport via ABC system (n-C14:0, periplasm) | ATP(4-) [cytosol] + H2O [cytosol] + Phosphatidylglycerophosphate (ditetradecanoyl, n-C14:0) [cytosol] => ADP(3-) [cytosol] + hydron [cytosol] + Phosphatidylglycerophosphate (ditetradecanoyl, n-C14:0) [periplasm] + phosphate [cytosol] | several | - | FPIMDBNL_01818 | -
Maltohexaose transport via diffusion (extracellular to periplasm) irreversible | Maltohexaose [extracellular space] => Maltohexaose [periplasm] | several | - | FPIMDBNL_04553 | -
Maltohexaose transport via ABC system (periplasm) | ATP(4-) [cytosol] + H2O [cytosol] + Maltohexaose [periplasm] => ADP(3-) [cytosol] + hydron [cytosol] + Maltohexaose [cytosol] + phosphate [cytosol] | several | - | FPIMDBNL_04555 and FPIMDBNL_04557 and FPIMDBNL_04556 and FPIMDBNL_04554 | -
2,3-diaminopropionate transport via diffusion | 2,3-diaminopropionate [extracellular space] <=> 2,3-diaminopropionate [periplasm] | several | - | FPIMDBNL_03807 or FPIMDBNL_01834 or FPIMDBNL_02536 or FPIMDBNL_01638 | -
Murein polymerizing transglycosylase | 2 undecaprenyldiphospho-N-acetyl-(N-acetylglucosaminyl)muramoyl-L-alanyl-D-gamma-glutamyl-meso-2,6-diaminopimeloyl-D-alanyl-D-alanine(4-) [cytosol] => 2 hydron [cytosol] + Two linked disacharide pentapeptide murein units (uncrosslinked, middle of chain) [periplasm] + 2 ditrans,polycis-undecaprenyl diphosphate(3-) [cytosol] | several | - | (FPIMDBNL_01963 and FPIMDBNL_03976 and FPIMDBNL_00517) or (FPIMDBNL_00355 and FPIMDBNL_01963 and FPIMDBNL_03976) or (FPIMDBNL_01278 and FPIMDBNL_01963 and FPIMDBNL_03976) or (FPIMDBNL_03919 and FPIMDBNL_01963 and FPIMDBNL_03976) | -
Murein polymerizing transglycosylase 2 (three linked units) | Two linked disacharide pentapeptide murein units (uncrosslinked, middle of chain) [periplasm] + undecaprenyldiphospho-N-acetyl-(N-acetylglucosaminyl)muramoyl-L-alanyl-D-gamma-glutamyl-meso-2,6-diaminopimeloyl-D-alanyl-D-alanine(4-) [cytosol] => hydron [cytosol] + Three linked disacharide pentapeptide murein units (uncrosslinked, middle of chain) [periplasm] + ditrans,polycis-undecaprenyl diphosphate(3-) [cytosol] | several | - | (FPIMDBNL_03919 and FPIMDBNL_01963 and FPIMDBNL_03976) or (FPIMDBNL_01963 and FPIMDBNL_03976 and FPIMDBNL_00517) or (FPIMDBNL_00355 and FPIMDBNL_01963 and FPIMDBNL_03976) or (FPIMDBNL_01278 and FPIMDBNL_01963 and FPIMDBNL_03976) | -
glucose transport via diffusion (extracellular to periplasm) | D-glucopyranose [extracellular space] <=> D-glucopyranose [periplasm] | several | - | FPIMDBNL_03807 or FPIMDBNL_01834 or FPIMDBNL_02536 or FPIMDBNL_01638 | -
Core oligosaccharide lipid A transport via ABC system (periplasm) | ATP(4-) [cytosol] + Core oligosaccharide lipid A [cytosol] + H2O [cytosol] => ADP(3-) [cytosol] + Core oligosaccharide lipid A [periplasm] + hydron [cytosol] + phosphate [cytosol] | several | - | FPIMDBNL_01818 | -
Core oligosaccharide lipid A transport via ABC system (periplasm to extracellular) | ATP(4-) [cytosol] + Core oligosaccharide lipid A [periplasm] + H2O [cytosol] => ADP(3-) [cytosol] + Core oligosaccharide lipid A [extracellular space] + hydron [cytosol] + phosphate [cytosol] | several | - | FPIMDBNL_03446 and FPIMDBNL_00525 and FPIMDBNL_04249 and FPIMDBNL_00524 and FPIMDBNL_00526 and FPIMDBNL_04009 and FPIMDBNL_04250 | -
Phosphatidylethanolamine transport via ABC system (n-C14:1, periplasm) | ATP(4-) [cytosol] + H2O [cytosol] + Phosphatidylethanolamine (ditetradec-7-enoyl, n-C14:1) [cytosol] => ADP(3-) [cytosol] + hydron [cytosol] + Phosphatidylethanolamine (ditetradec-7-enoyl, n-C14:1) [periplasm] + phosphate [cytosol] | several | - | FPIMDBNL_01818 | -
Phosphatidylethanolamine transport via ABC system (n-C16:1, periplasm) | ATP(4-) [cytosol] + H2O [cytosol] + Phosphatidylethanolamine (dihexadec-9enoyl, n-C16:1) [cytosol] => ADP(3-) [cytosol] + hydron [cytosol] + Phosphatidylethanolamine (dihexadec-9enoyl, n-C16:1) [periplasm] + phosphate [cytosol] | several | - | FPIMDBNL_01818 | -
Phosphatidylglycerol transport via ABC system (n-C14:0, periplasm) | ATP(4-) [cytosol] + H2O [cytosol] + Phosphatidylglycerol (ditetradecanoyl, n-C14:0) [cytosol] => ADP(3-) [cytosol] + hydron [cytosol] + Phosphatidylglycerol (ditetradecanoyl, n-C14:0) [periplasm] + phosphate [cytosol] | several | - | FPIMDBNL_01818 | -
Phosphatidylglycerol transport via ABC system (n-C14:1, periplasm) | ATP(4-) [cytosol] + H2O [cytosol] + Phosphatidylglycerol (ditetradec-7-enoyl, n-C14:1) [cytosol] => ADP(3-) [cytosol] + hydron [cytosol] + Phosphatidylglycerol (ditetradec-7-enoyl, n-C14:1) [periplasm] + phosphate [cytosol] | several | - | FPIMDBNL_01818 | -
Phosphatidylglycerol transport via ABC system (n-C18:0, periplasm) | ATP(4-) [cytosol] + H2O [cytosol] + Phosphatidylglycerol (dioctadecanoyl, n-C18:0) [cytosol] => ADP(3-) [cytosol] + hydron [cytosol] + Phosphatidylglycerol (dioctadecanoyl, n-C18:0) [periplasm] + phosphate [cytosol] | several | - | FPIMDBNL_01818 | -
Phosphatidylglycerol transport via ABC system (n-C18:1, periplasm) | ATP(4-) [cytosol] + H2O [cytosol] + Phosphatidylglycerol (dioctadec-11-enoyl, n-C18:1) [cytosol] => ADP(3-) [cytosol] + hydron [cytosol] + Phosphatidylglycerol (dioctadec-11-enoyl, n-C18:1) [periplasm] + phosphate [cytosol] | several | - | FPIMDBNL_01818 | -
Phosphatidylglycerophosphate transport via ABC system (n-C14:1, periplasm) | ATP(4-) [cytosol] + H2O [cytosol] + Phosphatidylglycerophosphate (ditetradec-7-enoyl, n-C14:1) [cytosol] => ADP(3-) [cytosol] + hydron [cytosol] + Phosphatidylglycerophosphate (ditetradec-7-enoyl, n-C14:1) [periplasm] + phosphate [cytosol] | several | - | FPIMDBNL_01818 | -
Phosphatidylglycerophosphate transport via ABC system (n-C16:0, periplasm) | ATP(4-) [cytosol] + H2O [cytosol] + Phosphatidylglycerophosphate (dihexadecanoyl, n-C16:0) [cytosol] => ADP(3-) [cytosol] + hydron [cytosol] + Phosphatidylglycerophosphate (dihexadecanoyl, n-C16:0) [periplasm] + phosphate [cytosol] | several | - | FPIMDBNL_01818 | -
Phosphatidylglycerophosphate transport via ABC system (n-C18:0, periplasm) | ATP(4-) [cytosol] + H2O [cytosol] + Phosphatidylglycerophosphate (dioctadecanoyl, n-C18:0) [cytosol] => ADP(3-) [cytosol] + hydron [cytosol] + Phosphatidylglycerophosphate (dioctadecanoyl, n-C18:0) [periplasm] + phosphate [cytosol] | several | - | FPIMDBNL_01818 | -
Phosphatidylglycerol transport via ABC system (n-C12:0, periplasm) | ATP(4-) [cytosol] + H2O [cytosol] + Phosphatidylglycerol (didodecanoyl, n-C12:0) [cytosol] => ADP(3-) [cytosol] + hydron [cytosol] + Phosphatidylglycerol (didodecanoyl, n-C12:0) [periplasm] + phosphate [cytosol] | several | - | FPIMDBNL_01818 | -
Phosphatidylethanolamine transport via ABC system (n-C14:0, periplasm) | ATP(4-) [cytosol] + H2O [cytosol] + Phosphatidylethanolamine (ditetradecanoyl, n-C14:0) [cytosol] => ADP(3-) [cytosol] + hydron [cytosol] + Phosphatidylethanolamine (ditetradecanoyl, n-C14:0) [periplasm] + phosphate [cytosol] | several | - | FPIMDBNL_01818 | -
2-Acyl-sn-glycero-3-phosphoethanolamine (n-C14:1) transporter via facilitated diffusion (periplasm) | 2-Acyl-sn-glycero-3-phosphoethanolamine (n-C14:1) [periplasm] => 2-Acyl-sn-glycero-3-phosphoethanolamine (n-C14:1) [cytosol] | several | - | FPIMDBNL_00937 | -
2-Acyl-sn-glycero-3-phosphoethanolamine (n-C16:1) transporter via facilitated diffusion (periplasm) | 2-Acyl-sn-glycero-3-phosphoethanolamine (n-C16:1) [periplasm] => 2-Acyl-sn-glycero-3-phosphoethanolamine (n-C16:1) [cytosol] | several | - | FPIMDBNL_00937 | -
2-Acyl-sn-glycero-3-phosphatidate (n-C16:1) transporter via facilitated diffusion (periplasm) | 2-hexadec-9-enoyl-sn-glycerol 3-phosphate [periplasm] => 2-hexadec-9-enoyl-sn-glycerol 3-phosphate [cytosol] | several | - | FPIMDBNL_00937 | -
2-Acyl-sn-glycero-3-phosphatidate (n-C18:1) transporter via facilitated diffusion (periplasm) | 2-octadec-11-enoyl-sn-glycerol 3-phosphate [periplasm] => 2-octadec-11-enoyl-sn-glycerol 3-phosphate [cytosol] | several | - | FPIMDBNL_00937 | -
2-Acyl-sn-glycero-3-phosphoglycerol (n-C12:0) transporter via facilitated diffusion (periplasm) | 2-Acyl-sn-glycero-3-phosphoglycerol (n-C12:0) [periplasm] => 2-Acyl-sn-glycero-3-phosphoglycerol (n-C12:0) [cytosol] | several | - | FPIMDBNL_00937 | -
Phosphatidate transport via ABC system (n-C14:1, periplasm) | ATP(4-) [cytosol] + H2O [cytosol] + 1,2-ditetradec-7-enoyl-sn-glycerol 3-phosphate [cytosol] => ADP(3-) [cytosol] + hydron [cytosol] + 1,2-ditetradec-7-enoyl-sn-glycerol 3-phosphate [periplasm] + phosphate [cytosol] | several | - | FPIMDBNL_01818 | -
Phosphatidate transport via ABC system (n-C16:1, periplasm) | ATP(4-) [cytosol] + H2O [cytosol] + 1,2-dihexadec-9-enoyl-sn-glycerol 3-phosphate [cytosol] => ADP(3-) [cytosol] + hydron [cytosol] + 1,2-dihexadec-9-enoyl-sn-glycerol 3-phosphate [periplasm] + phosphate [cytosol] | several | - | FPIMDBNL_01818 | -
Phosphatidate transport via ABC system (n-C18:0, periplasm) | ATP(4-) [cytosol] + H2O [cytosol] + 1,2-dioctadecanoyl-sn-glycerol 3-phosphate [cytosol] => ADP(3-) [cytosol] + hydron [cytosol] + 1,2-dioctadecanoyl-sn-glycerol 3-phosphate [periplasm] + phosphate [cytosol] | several | - | FPIMDBNL_01818 | -
Phosphatidylethanolamine transport via ABC system (n-C12:0, periplasm) | ATP(4-) [cytosol] + H2O [cytosol] + Phosphatidylethanolamine (didodecanoyl, n-C12:0) [cytosol] => ADP(3-) [cytosol] + hydron [cytosol] + Phosphatidylethanolamine (didodecanoyl, n-C12:0) [periplasm] + phosphate [cytosol] | several | - | FPIMDBNL_01818 | -
DsbA protein reoxidation reaction (aerobic) | Periplasmic protein disulfide isomerase I (reduced) [periplasm] + ubiquinone-8 [cytosol] => Periplasmic protein disulfide isomerase I (oxidized) [periplasm] + ubiquinol-8 [cytosol] | several | - | FPIMDBNL_02123 and FPIMDBNL_04754 | -
Thiol:disulfide reductase (DsbC) | Protein disulfide isomerase II (oxidized) [periplasm] + Fused thiol:disulfide interchange protein (reduced) [cytosol] => Protein disulfide isomerase II (reduced) [periplasm] + Fused thiol:disulfide interchange protein (oxidized) [cytosol] | several | - | FPIMDBNL_00911 and FPIMDBNL_04374 | -
2-Acyl-sn-glycero-3-phosphoethanolamine (n-C18:1) transporter via facilitated diffusion (periplasm) | 2-Acyl-sn-glycero-3-phosphoethanolamine (n-C18:1) [periplasm] => 2-Acyl-sn-glycero-3-phosphoethanolamine (n-C18:1) [cytosol] | several | - | FPIMDBNL_00937 | -
2-Acyl-sn-glycero-3-phosphatidate (n-C14:0) transporter via facilitated diffusion (periplasm) | 2-tetradecanoyl-sn-glycerol 3-phosphate [periplasm] => 2-tetradecanoyl-sn-glycerol 3-phosphate [cytosol] | several | - | FPIMDBNL_00937 | -
2-Acyl-sn-glycero-3-phosphatidate (n-C16:0) transporter via facilitated diffusion (periplasm) | 2-hexadecanoyl-sn-glycerol 3-phosphate [periplasm] => 2-hexadecanoyl-sn-glycerol 3-phosphate [cytosol] | several | - | FPIMDBNL_00937 | -
2-Acyl-sn-glycero-3-phosphatidate (n-C18:0) transporter via facilitated diffusion (periplasm) | 2-octadecanoyl-sn-glycerol 3-phosphate [periplasm] => 2-octadecanoyl-sn-glycerol 3-phosphate [cytosol] | several | - | FPIMDBNL_00937 | -
2-Acyl-sn-glycero-3-phosphatidate (n-C14:1) transporter via facilitated diffusion (periplasm) | 2-tetradec-7-enoyl-sn-glycerol 3-phosphate [periplasm] => 2-tetradec-7-enoyl-sn-glycerol 3-phosphate [cytosol] | several | - | FPIMDBNL_00937 | -
Phosphatidylethanolamine transport via ABC system (n-C18:1, periplasm) | ATP(4-) [cytosol] + H2O [cytosol] + Phosphatidylethanolamine (dioctadec-11-enoyl, n-C18:1) [cytosol] => ADP(3-) [cytosol] + hydron [cytosol] + Phosphatidylethanolamine (dioctadec-11-enoyl, n-C18:1) [periplasm] + phosphate [cytosol] | several | - | FPIMDBNL_01818 | -
Thiol:disulfide reductase (DsbG) | Fused thiol:disulfide interchange protein (reduced) [cytosol] + Periplasmic disulfide isomerase/thiol-disulphide oxidase (oxidized) [periplasm] => Fused thiol:disulfide interchange protein (oxidized) [cytosol] + Periplasmic disulfide isomerase/thiol-disulphide oxidase (reduced) [periplasm] | several | - | FPIMDBNL_03480 and FPIMDBNL_04374 | -
Arabinose modified core oligosaccharide lipid A transport via ABC system (periplasm to extracellular) | 4-Amino-4-deoxy-L-arabinose modified core oligosaccharide lipid A [periplasm] + ATP(4-) [cytosol] + H2O [cytosol] => 4-Amino-4-deoxy-L-arabinose modified core oligosaccharide lipid A [extracellular space] + ADP(3-) [cytosol] + hydron [cytosol] + phosphate [cytosol] | several | - | FPIMDBNL_04249 and FPIMDBNL_04250 and FPIMDBNL_00526 and FPIMDBNL_00524 and FPIMDBNL_00525 and FPIMDBNL_04009 and FPIMDBNL_03446 | -
Enterobacterial common antigen (x4) core oligosaccharide lipid A transport via ABC system (periplasm to extracellular) | ATP(4-) [cytosol] + (enterobacterial common antigen)x4 core oligosaccharide lipid A [periplasm] + H2O [cytosol] => ADP(3-) [cytosol] + (enterobacterial common antigen)x4 core oligosaccharide lipid A [extracellular space] + hydron [cytosol] + phosphate [cytosol] | several | - | FPIMDBNL_04249 and FPIMDBNL_04250 and FPIMDBNL_00526 and FPIMDBNL_00524 and FPIMDBNL_00525 and FPIMDBNL_04009 and FPIMDBNL_03446 | -
Core oligosaccharide lipid A diphosphate transport via ABC system (periplasm to extracellular) | ATP(4-) [cytosol] + Core oligosaccharide lipid A diphosphate [periplasm] + H2O [cytosol] => ADP(3-) [cytosol] + Core oligosaccharide lipid A diphosphate [extracellular space] + hydron [cytosol] + phosphate [cytosol] | several | - | FPIMDBNL_04249 and FPIMDBNL_04250 and FPIMDBNL_00526 and FPIMDBNL_00524 and FPIMDBNL_00525 and FPIMDBNL_04009 and FPIMDBNL_03446 | -
23dhbsz3 Fe III transport via ABC system periplasm | ATP(4-) [cytosol] + 2-3-dihydroxybenzoylserine trimer-Fe-III [periplasm] + H2O [cytosol] => ADP(3-) [cytosol] + 2-3-dihydroxybenzoylserine trimer-Fe-III [cytosol] + hydron [cytosol] + phosphate [cytosol] | several | - | FPIMDBNL_03497 and FPIMDBNL_03496 and FPIMDBNL_03495 and FPIMDBNL_03493 | -
FAD transporter, periplasm | FAD [cytosol] => FAD [periplasm] | several | - | FPIMDBNL_03017 | -
Transport of poly-?-1,6-N-acetyl-D-glucosamine (poly-?-1,6-N-acetyl-D-glucosamine synthase) | Poly-?-1,6-N-acetyl-D-glucosamine [cytosol] => Poly-?-1,6-N-acetyl-D-glucosamine [periplasm] | several | - | FPIMDBNL_01921 and FPIMDBNL_01922 | -
FAD transport, outer membrane | FAD [periplasm] <=> FAD [extracellular space] | several | - | FPIMDBNL_03807 or FPIMDBNL_01638 or FPIMDBNL_02536 or FPIMDBNL_01834 | -
1-O-methyl-Beta-D-glucuronate via diffusion (extracellular) | 1-O-methyl-Beta-D-glucuronate [extracellular space] <=> 1-O-methyl-Beta-D-glucuronate [periplasm] | several | - | FPIMDBNL_02536 or FPIMDBNL_03807 or FPIMDBNL_01638 or FPIMDBNL_01834 | -
FMN transporter, periplasm | FMN [cytosol] => FMN [periplasm] | several | - | FPIMDBNL_03017 | -
FMN transport, outer membrane | FMN [periplasm] <=> FMN [extracellular space] | several | - | FPIMDBNL_01834 or FPIMDBNL_03807 or FPIMDBNL_01638 or FPIMDBNL_02536 | -
manganese transport in via permease (no H+) | manganese(2+) [cytosol] => manganese(2+) [periplasm] | several | - | FPIMDBNL_02847 | -
O16 antigen (x4) core oligosaccharide lipid A transport via ABC system (periplasm to extracellular) | ATP(4-) [cytosol] + H2O [cytosol] + (O16 antigen)x4 core oligosaccharide lipid A [periplasm] => ADP(3-) [cytosol] + hydron [cytosol] + (O16 antigen)x4 core oligosaccharide lipid A [extracellular space] + phosphate [cytosol] | several | - | FPIMDBNL_04249 and FPIMDBNL_04250 and FPIMDBNL_00526 and FPIMDBNL_00524 and FPIMDBNL_00525 and FPIMDBNL_04009 and FPIMDBNL_03446 | -
Phosphoethanolamine lipid A transport via ABC system (periplasm to extracellular) | ATP(4-) [cytosol] + Phosphoethanolamine KDO(2)-lipid (A) [periplasm] + H2O [cytosol] => ADP(3-) [cytosol] + Phosphoethanolamine KDO(2)-lipid (A) [extracellular space] + hydron [cytosol] + phosphate [cytosol] | several | - | FPIMDBNL_04249 and FPIMDBNL_04250 and FPIMDBNL_00526 and FPIMDBNL_00524 and FPIMDBNL_00525 and FPIMDBNL_04009 and FPIMDBNL_03446 | -
O16 antigen (flippase, cytoplasm to periplasm) | O16 antigen undecaprenyl diphosphate [cytosol] => O16 antigen undecaprenyl diphosphate [periplasm] | several | - | GAP | -
Phosphoethanolamine lipid IVa transport via vector periplasm to extracellular | 1' Phosphoethanolamin lipidIVa [periplasm] => Periplasmic lipid A binding protein [periplasm] + 1' Phosphoethanolamin lipidIVa [extracellular space] | several | - | FPIMDBNL_02520 | -